# Cardiolipin Biosynthesis CL(18:2(9Z,12Z)/18:2(9Z,12Z)/18:2(9Z,12Z)/18:3(9Z,12Z,15Z)) (SMP0094877, PW095898)

Organism: Rattus norvegicus
Category: Metabolic

## Description
Cardiolipin (CL) is an important component of the inner mitochondrial membrane where it constitutes about 20% of the total lipid composition. It is essential for the optimal function of numerous enzymes that are involved in mitochondrial energy metabolism (Wikipedia). Cardiolipin biosynthesis occurs mainly in the mitochondria, but there also exists an alternative synthesis route for CDP-diacylglycerol that takes place in the endoplasmic reticulum. This second route may supplement this pathway. All membrane-localized enzymes are coloured dark green in the image. First, dihydroxyacetone phosphate (or glycerone phosphate) from glycolysis is used by the cytosolic enzyme glycerol-3-phosphate dehydrogenase [NAD(+)] to synthesize sn-glycerol 3-phosphate. Second, the mitochondrial outer membrane enzyme glycerol-3-phosphate acyltransferase esterifies an acyl-group to the sn-1 position of sn-glycerol 3-phosphate to form 1-acyl-sn-glycerol 3-phosphate (lysophosphatidic acid or LPA). Third, the enzyme 1-acyl-sn-glycerol-3-phosphate acyltransferase converts LPA into phosphatidic acid (PA or 1,2-diacyl-sn-glycerol 3-phosphate) by esterifying an acyl-group to the sn-2 position of the glycerol backbone. PA is then transferred to the inner mitochondrial membrane to continue cardiolipin synthesis. Fourth, magnesium-dependent phosphatidate cytidylyltransferase catalyzes the conversion of PA into CDP-diacylglycerol. Fifth, CDP-diacylglycerol--glycerol-3-phosphate 3-phosphatidyltransferase synthesizes phosphatidylglycerophosphate (PGP). Sixth, phosphatidylglycerophosphatase and protein-tyrosine phosphatase dephosphorylates PGP to form phosphatidylglycerol (PG). Last, cardiolipin synthase catalyzes the synthesis of cardiolipin by transferring a phosphatidyl group from a second CDP-diacylglycerol to PG. It requires a divalent metal cation cofactor.

## Reactions and transport
1. NADH + Dihydroxyacetone phosphate + Hydrogen Ion => NAD + Glycerol 3-phosphate; catalysed by Glycerol-3-phosphate dehydrogenase [NAD(+)], cytoplasmic (Gpd1l)
2. Linoleoyl-CoA + Glycerol 3-phosphate => Coenzyme A + LPA(18:2(9Z,12Z)/0:0); catalysed by Glycerol-3-phosphate acyltransferase 2, mitochondrial (Gpat2)
3. Linoleoyl-CoA + LPA(18:2(9Z,12Z)/0:0) => Coenzyme A + PA(18:2(9Z,12Z)/18:2(9Z,12Z)); catalysed by 1-acylglycerol-3-phosphate O-acyltransferase 1
4. Transport: PA(18:2(9Z,12Z)/18:2(9Z,12Z)) [Mitochondrial Outer Membrane] => PA(18:2(9Z,12Z)/18:2(9Z,12Z)) [Mitochondrial Inner Membrane]
5. Cytidine triphosphate + PA(18:2(9Z,12Z)/18:2(9Z,12Z)) => CDP-DG(18:2(9Z,12Z)/18:2(9Z,12Z)) + Pyrophosphate; catalysed by Phosphatidate cytidylyltransferase (Cds2); EC 2.7.7.41
6. CDP-DG(18:2(9Z,12Z)/18:2(9Z,12Z)) + Glycerol 3-phosphate => Cytidine monophosphate + PGP(18:2(9Z,12Z)/18:2(9Z,12Z)); catalysed by CDP-diacylglycerol--glycerol-3-phosphate 3-phosphatidyltransferase (Pgs1); EC 2.7.8.5
7. Water + PGP(18:2(9Z,12Z)/18:2(9Z,12Z)) => Phosphate + PG(18:2(9Z,12Z)/18:2(9Z,12Z)); catalysed by Phosphatidylglycerophosphatase and protein-tyrosine phosphatase 1 (Ptpmt1)
8. CDP-DG(18:2(9Z,12Z)/18:3(9Z,12Z,15Z)) + PG(18:2(9Z,12Z)/18:2(9Z,12Z)) => Cytidine monophosphate + CL(18:2(9Z,12Z)/18:2(9Z,12Z)/18:2(9Z,12Z)/18:3(9Z,12Z,15Z)); catalysed by Cardiolipin synthase (CMP-forming) (Crls1)

## Linked pathways
Glycolysis via Dihydroxyacetone phosphate

## Proteins
Phosphatidate cytidylyltransferase (Cds2, G3V8W2); Phosphatidylglycerophosphatase and protein-tyrosine phosphatase 1 (Ptpmt1, G3V7B6); CDP-diacylglycerol--glycerol-3-phosphate 3-phosphatidyltransferase (Pgs1, D4A5W8); Cardiolipin synthase (CMP-forming) (Crls1, Q5U2V5); Glycerol-3-phosphate dehydrogenase [NAD(+)] (Gpd1l, D3ZAP9); Glycerol-3-phosphate acyltransferase 2, mitochondrial (Gpat2, D3ZI76); 1-acylglycerol-3-phosphate O-acyltransferase 1

## Metabolites
CDP-DG(18:2(9Z,12Z)/18:2(9Z,12Z)); CDP-DG(18:2(9Z,12Z)/18:3(9Z,12Z,15Z)); CL(18:2(9Z,12Z)/18:2(9Z,12Z)/18:2(9Z,12Z)/18:3(9Z,12Z,15Z)); Coenzyme A; Cytidine monophosphate; Cytidine triphosphate; Dihydroxyacetone phosphate; Glycerol 3-phosphate; Hydrogen Ion; LPA(18:2(9Z,12Z)/0:0); Linoleoyl-CoA; NAD; NADH; PA(18:2(9Z,12Z)/18:2(9Z,12Z)); PG(18:2(9Z,12Z)/18:2(9Z,12Z)); PGP(18:2(9Z,12Z)/18:2(9Z,12Z)); Phosphate; Pyrophosphate; Water